# Microbial metabolism in diverse environments - Patella vulgata (common limpet)
KEGG pathway pvul01120
Organism: Patella vulgata (common limpet) (Eukaryotes > Animals > other Protostomes > Mollusks)
Genes are placed on KEGG's reference pathway by orthology. The organism may not use every step.
Only part of this genome's gene assignments is listed here.
Class: Pathway map

Pentose phosphate pathway, oxidative phase, glucose-6P => ribulose-5P (module M00006, complete in this genome)
Step 1: beta-D-Glucose 6-phosphate <=> D-Glucono-1,5-lactone 6-phosphate. beta-D-Glucose 6-phosphate + NADP+ <=> D-Glucono-1,5-lactone 6-phosphate + NADPH + H+ (R02736, EC 1.1.1.363, 1.1.1.49). Catalysed by glucose-6-phosphate 1-dehydrogenase: 126826943. Alternatively: beta-D-Glucose 6-phosphate + NAD+ <=> D-Glucono-1,5-lactone 6-phosphate + NADH + H+ (R10907, EC 1.1.1.363). Catalysed by glucose-6-phosphate 1-dehydrogenase: 126826943.
Step 2: D-Glucono-1,5-lactone 6-phosphate <=> 6-Phospho-D-gluconate. D-Glucono-1,5-lactone 6-phosphate + H2O <=> 6-Phospho-D-gluconate (R02035, EC 3.1.1.31). Catalysed by 6-phosphogluconolactonase: 126808953.
Step 3: 6-Phospho-D-gluconate <=> D-Ribulose 5-phosphate. 6-Phospho-D-gluconate + NADP+ <=> D-Ribulose 5-phosphate + CO2 + NADPH + H+ (R01528, EC 1.1.1.44). Catalysed by 6-phosphogluconate dehydrogenase: 126826882. Alternatively: 6-Phospho-D-gluconate + NAD+ <=> D-Ribulose 5-phosphate + CO2 + NADH + H+ (R10221, EC 1.1.1.343). Catalysed by 6-phosphogluconate dehydrogenase: 126826882.

Pentose phosphate pathway, non-oxidative phase, fructose-6P => ribose-5P (module M00007, complete in this genome)
Step 1: D-Fructose 6-phosphate + D-Glyceraldehyde 3-phosphate <=> D-Erythrose 4-phosphate + D-Xylulose 5-phosphate (R01067, EC 2.2.1.1). Catalysed by transketolase: 126828213.
Step 2: D-Erythrose 4-phosphate + D-Fructose 6-phosphate <=> Sedoheptulose 7-phosphate + D-Glyceraldehyde 3-phosphate. Sedoheptulose 7-phosphate + D-Glyceraldehyde 3-phosphate <=> D-Erythrose 4-phosphate + D-Fructose 6-phosphate (R08575, EC 2.2.1.2). Catalysed by transaldolase: 126809889.
Step 3: Sedoheptulose 7-phosphate + D-Glyceraldehyde 3-phosphate <=> D-Ribose 5-phosphate + D-Xylulose 5-phosphate (R01641, EC 2.2.1.1). Catalysed by transketolase: 126828213.
Step 4: D-Xylulose 5-phosphate <=> D-Ribulose 5-phosphate. Reaction R01529.
Step 5: D-Ribulose 5-phosphate <=> D-Ribose 5-phosphate. D-Ribose 5-phosphate <=> D-Ribulose 5-phosphate (R01056, EC 5.3.1.6). Catalysed by ribose 5-phosphate isomerase A: 126814337.

Pentose phosphate pathway (Pentose phosphate cycle) (module M00004, partly present)
Step 1: beta-D-Glucose 6-phosphate <=> D-Glucono-1,5-lactone 6-phosphate. Reaction R02736 (126826943), as in step 1 of module M00006. Alternatively: Reaction R10907 (126826943), as in step 1 of module M00006.
Step 2: D-Glucono-1,5-lactone 6-phosphate <=> 6-Phospho-D-gluconate. Reaction R02035 (126808953), as in step 2 of module M00006.
Step 3: 6-Phospho-D-gluconate <=> D-Ribulose 5-phosphate. Reaction R01528 (126826882), as in step 3 of module M00006. Alternatively: Reaction R10221 (126826882), as in step 3 of module M00006.
Step 4: D-Ribulose 5-phosphate <=> D-Xylulose 5-phosphate. Reaction R01529.
Step 5: From the product of step 3: D-Ribulose 5-phosphate <=> D-Ribose 5-phosphate. Reaction R01056 (126814337), as in step 5 of module M00007.
Step 6: D-Ribose 5-phosphate + D-Xylulose 5-phosphate <=> Sedoheptulose 7-phosphate + D-Glyceraldehyde 3-phosphate. Reaction R01641 (126828213), as in step 3 of module M00007.
Step 7: Sedoheptulose 7-phosphate + D-Glyceraldehyde 3-phosphate <=> D-Erythrose 4-phosphate + D-Fructose 6-phosphate. Reaction R08575 (126809889), as in step 2 of module M00007.
Step 8: D-Erythrose 4-phosphate + D-Xylulose 5-phosphate <=> D-Fructose 6-phosphate + D-Glyceraldehyde 3-phosphate. Reaction R01067 (126828213), as in step 1 of module M00007.
Step 9: D-Fructose 6-phosphate <=> alpha-D-Glucose 6-phosphate. alpha-D-Glucose 6-phosphate <=> D-Fructose 6-phosphate (R13199, EC 5.3.1.9). Catalysed by glucose-6-phosphate isomerase: 126816363.
Step 10: alpha-D-Glucose 6-phosphate <=> beta-D-Glucose 6-phosphate (R02739, EC 5.1.3.15, 5.3.1.9). Catalysed by glucose-6-phosphate 1-epimerase: 126817922; glucose-6-phosphate isomerase: 126816363.

Reductive pentose phosphate cycle (Calvin cycle) (module M00165, partly present)
Step 1: CO2 + D-Ribulose 1,5-bisphosphate <=> 3-Phospho-D-glycerate. Reaction R00024.
Step 2: 3-Phospho-D-glycerate <=> 3-Phospho-D-glyceroyl phosphate. ATP + 3-Phospho-D-glycerate <=> ADP + 3-Phospho-D-glyceroyl phosphate (R01512, EC 2.7.2.3). Catalysed by phosphoglycerate kinase: 126829642.
Step 3: 3-Phospho-D-glyceroyl phosphate <=> D-Glyceraldehyde 3-phosphate. D-Glyceraldehyde 3-phosphate + Orthophosphate + NAD+ <=> 3-Phospho-D-glyceroyl phosphate + NADH + H+ (R01061, EC 1.2.1.12). Catalysed by glyceraldehyde 3-phosphate dehydrogenase (phosphorylating): 126827413.
Step 4: D-Glyceraldehyde 3-phosphate <=> Glycerone phosphate (R01015, EC 5.3.1.1). Catalysed by triosephosphate isomerase (TIM): 126828842.
Step 5: D-Glyceraldehyde 3-phosphate + Glycerone phosphate <=> D-Fructose 1,6-bisphosphate. D-Fructose 1,6-bisphosphate <=> Glycerone phosphate + D-Glyceraldehyde 3-phosphate (R01068, EC 4.1.2.13). Catalysed by fructose-bisphosphate aldolase, class I: 126823751, 126824541.
Step 6: D-Fructose 1,6-bisphosphate <=> D-Fructose 6-phosphate. D-Fructose 1,6-bisphosphate + H2O <=> D-Fructose 6-phosphate + Orthophosphate (R00762, EC 3.1.3.11). Catalysed by fructose-1,6-bisphosphatase I: 126817965.
Step 7: D-Fructose 6-phosphate + D-Glyceraldehyde 3-phosphate <=> D-Erythrose 4-phosphate + D-Xylulose 5-phosphate. Reaction R01067 (126828213), as in step 1 of module M00007.
Step 8: D-Erythrose 4-phosphate + Glycerone phosphate <=> Sedoheptulose 1,7-bisphosphate. Sedoheptulose 1,7-bisphosphate <=> Glycerone phosphate + D-Erythrose 4-phosphate (R01829, EC 4.1.2.13). Catalysed by fructose-bisphosphate aldolase, class I: 126823751, 126824541.
Step 9: From the product of step 7: D-Erythrose 4-phosphate + D-Fructose 6-phosphate <=> Sedoheptulose 7-phosphate + D-Glyceraldehyde 3-phosphate. Reaction R08575 (126809889), as in step 2 of module M00007.
Step 10: From the product of step 8: Sedoheptulose 1,7-bisphosphate <=> Sedoheptulose 7-phosphate. Reaction R01845.
Step 11: Sedoheptulose 7-phosphate + D-Glyceraldehyde 3-phosphate <=> D-Ribose 5-phosphate + D-Xylulose 5-phosphate. Reaction R01641 (126828213), as in step 3 of module M00007.
Step 12: D-Ribose 5-phosphate <=> D-Ribulose 5-phosphate. Reaction R01056 (126814337), as in step 5 of module M00007.
Step 13: From the product of step 11: D-Xylulose 5-phosphate <=> D-Ribulose 5-phosphate. Reaction R01529.
Step 14: D-Ribulose 5-phosphate <=> D-Ribulose 1,5-bisphosphate. Reaction R01523.

Further reactions
* Acetyl-CoA <=> Malonyl-CoA. ATP + Acetyl-CoA + HCO3- <=> ADP + Orthophosphate + Malonyl-CoA (R00742, EC 6.4.1.2). Catalysed by acetyl-CoA carboxylase / biotin carboxylase 1: 126809473.
* 3-Hydroxypropionyl-CoA <=> Propenoyl-CoA. 3-Hydroxypropionyl-CoA <=> Propenoyl-CoA + H2O (R03045, EC 4.2.1.17). Catalysed by enoyl-CoA hydratase: 126811238; enoyl-CoA hydratase / 3-hydroxyacyl-CoA dehydrogenase / 3,2-trans-enoyl-CoA isomerase: 126831728; enoyl-CoA hydratase / long-chain 3-hydroxyacyl-CoA dehydrogenase: 126819774.
* Propanoyl-CoA <=> (S)-Methylmalonyl-CoA. ATP + Propanoyl-CoA + HCO3- <=> ADP + Orthophosphate + (S)-Methylmalonyl-CoA (R01859, EC 6.4.1.3). Catalysed by propionyl-CoA carboxylase alpha subunit: 126818332; propionyl-CoA carboxylase beta subunit: 126808640.
* (R)-Methylmalonyl-CoA <=> Succinyl-CoA (R00833, EC 5.4.99.2). Catalysed by methylmalonyl-CoA mutase: 126831624.
* Succinate <=> Fumarate. Quinone + Succinate <=> Hydroquinone + Fumarate (R02164, EC 1.3.5.1). Catalysed by succinate dehydrogenase (ubiquinone) flavoprotein subunit: 126813526; succinate dehydrogenase (ubiquinone) iron-sulfur subunit: 126826835; succinate dehydrogenase (ubiquinone) cytochrome b560 subunit: 126829858; succinate dehydrogenase (ubiquinone) membrane anchor subunit: 126817019.
* Fumarate <=> (S)-Malate. (S)-Malate <=> Fumarate + H2O (R01082, EC 4.2.1.2). Catalysed by fumarate hydratase, class I: 126827319; fumarate hydratase, class II: 126822206.
* Crotonoyl-CoA <=> (S)-3-Hydroxybutanoyl-CoA. (S)-3-Hydroxybutanoyl-CoA <=> Crotonoyl-CoA + H2O (R03026, EC 4.2.1.17). Catalysed by enoyl-CoA hydratase: 126811238; enoyl-CoA hydratase / 3-hydroxyacyl-CoA dehydrogenase / 3,2-trans-enoyl-CoA isomerase: 126831728; enoyl-CoA hydratase / long-chain 3-hydroxyacyl-CoA dehydrogenase: 126819774.
* (S)-3-Hydroxybutanoyl-CoA <=> Acetoacetyl-CoA. (S)-3-Hydroxybutanoyl-CoA + NAD+ <=> Acetoacetyl-CoA + NADH + H+ (R01975, EC 1.1.1.35). Catalysed by 3-hydroxyacyl-CoA dehydrogenase: 126810127; enoyl-CoA hydratase / 3-hydroxyacyl-CoA dehydrogenase / 3,2-trans-enoyl-CoA isomerase: 126831728.
* Acetoacetyl-CoA <=> Acetyl-CoA. 2 Acetyl-CoA <=> CoA + Acetoacetyl-CoA (R00238, EC 2.3.1.9). Catalysed by acetyl-CoA C-acetyltransferase: 126809704, 126812271.
* Pyruvate <=> Oxaloacetate. ATP + Pyruvate + HCO3- <=> ADP + Orthophosphate + Oxaloacetate (R00344, EC 6.4.1.1). Catalysed by pyruvate carboxylase: 126820813.
* Oxaloacetate <=> (S)-Malate. (S)-Malate + NAD+ <=> Oxaloacetate + NADH + H+ (R00342, EC 1.1.1.37). Catalysed by malate dehydrogenase: 126821188; malate dehydrogenase: 126825160.
* 2-Oxoglutarate <=> Isocitrate. Isocitrate + NADP+ <=> 2-Oxoglutarate + CO2 + NADPH + H+ (R00267, EC 1.1.1.42). Catalysed by isocitrate dehydrogenase: 126824442, 126824558.
* Isocitrate <=> cis-Aconitate. Isocitrate <=> cis-Aconitate + H2O (R01900, EC 4.2.1.3). Catalysed by aconitate hydratase: 126810619, 126817301.
* cis-Aconitate <=> Citrate. Citrate <=> cis-Aconitate + H2O (R01325, EC 4.2.1.3). Catalysed by aconitate hydratase: 126810619, 126817301.
* Citrate <=> Acetyl-CoA. ATP + Citrate + CoA <=> ADP + Orthophosphate + Acetyl-CoA + Oxaloacetate (R00352, EC 2.3.3.8). Catalysed by ATP citrate (pro-S)-lyase: 126807856.
* Oxaloacetate + Acetyl-CoA <=> Citrate. Citrate + CoA <=> Acetyl-CoA + H2O + Oxaloacetate (R00351, EC 2.3.3.1). Catalysed by citrate synthase: 126831882.
* Isocitrate <=> Oxalosuccinate. Isocitrate + NADP+ <=> Oxalosuccinate + NADPH + H+ (R01899, EC 1.1.1.42). Catalysed by isocitrate dehydrogenase: 126824442, 126824558.
* Oxalosuccinate <=> 2-Oxoglutarate. Oxalosuccinate <=> 2-Oxoglutarate + CO2 (R00268, EC 1.1.1.42). Catalysed by isocitrate dehydrogenase: 126824442, 126824558.
* 2-Oxoglutarate <=> L-Glutamate. L-Glutamate + NADP+ + H2O <=> 2-Oxoglutarate + Ammonia + NADPH + H+ (R00248, EC 1.4.1.3). Catalysed by glutamate dehydrogenase (NAD(P)+): 126812102.
* Glutaryl-CoA <=> Crotonoyl-CoA. Glutaryl-CoA + Electron-transferring flavoprotein <=> Crotonoyl-CoA + Reduced electron-transferring flavoprotein + CO2 (R02488, EC 1.3.8.6). Catalysed by glutaryl-CoA dehydrogenase: 126818096.
* L-2-Aminoadipate <=> 2-Oxoadipate. L-2-Aminoadipate + 2-Oxoglutarate <=> 2-Oxoadipate + L-Glutamate (R01939, EC 2.6.1.39). Catalysed by kynurenine/2-aminoadipate aminotransferase: 126818109, 126827405, 130010384.
* Glycine <=> L-Serine. 5,10-Methylenetetrahydrofolate + Glycine + H2O <=> Tetrahydrofolate + L-Serine (R00945, EC 2.1.2.1). Catalysed by glycine hydroxymethyltransferase: 126810621, 126822739.
* L-Serine <=> Hydroxypyruvate. L-Serine + Glyoxylate <=> Hydroxypyruvate + Glycine (R00588, EC 2.6.1.45). Catalysed by alanine-glyoxylate transaminase / serine-glyoxylate transaminase / serine-pyruvate transaminase: 126828673.
* Hydroxypyruvate <=> D-Glycerate. D-Glycerate + NAD+ <=> Hydroxypyruvate + NADH + H+ (R01388, EC 1.1.1.81). Catalysed by glyoxylate/hydroxypyruvate reductase: 126810047, 126826736, 126826737, 126827371, 126830142.
* D-Glycerate <=> 2-Phospho-D-glycerate. D-Glycerate + ATP <=> 2-Phospho-D-glycerate + ADP (R08572, EC 2.7.1.165). Catalysed by glycerate 2-kinase: 126828300.
* 2-Phospho-D-glycerate <=> Phosphoenolpyruvate. 2-Phospho-D-glycerate <=> Phosphoenolpyruvate + H2O (R00658, EC 4.2.1.11). Catalysed by enolase 1/2/3: 126828872.
* 5-Carboxy-2-pentenoyl-CoA <=> (3S)-3-Hydroxyadipyl-CoA. 5-Carboxy-2-pentenoyl-CoA + H2O <=> (3S)-3-Hydroxyadipyl-CoA (R06942, EC 4.2.1.17). Catalysed by enoyl-CoA hydratase: 126811238; enoyl-CoA hydratase / 3-hydroxyacyl-CoA dehydrogenase / 3,2-trans-enoyl-CoA isomerase: 126831728; enoyl-CoA hydratase / long-chain 3-hydroxyacyl-CoA dehydrogenase: 126819774.
* (3S)-3-Hydroxyadipyl-CoA <=> 3-Oxoadipyl-CoA. (3S)-3-Hydroxyadipyl-CoA + NAD+ <=> 3-Oxoadipyl-CoA + NADH + H+ (R06941, EC 1.1.1.35). Catalysed by 3-hydroxyacyl-CoA dehydrogenase: 126810127; enoyl-CoA hydratase / 3-hydroxyacyl-CoA dehydrogenase / 3,2-trans-enoyl-CoA isomerase: 126831728.
* Oxaloacetate <=> L-Aspartate. L-Aspartate + 2-Oxoglutarate <=> Oxaloacetate + L-Glutamate (R00355, EC 2.6.1.1). Catalysed by aspartate aminotransferase, cytoplasmic: 126815735, 126823337, 130010401; aspartate aminotransferase, mitochondrial: 126814895.
* Pyruvate <=> L-Alanine. L-Alanine + 2-Oxoglutarate <=> Pyruvate + L-Glutamate (R00258, EC 2.6.1.2). Catalysed by alanine transaminase: 126816407, 126828170.
* Acetate <=> Acetyl-CoA. ATP + Acetate + CoA <=> AMP + Diphosphate + Acetyl-CoA (R00235, EC 6.2.1.1). Catalysed by acetyl-CoA synthetase: 126819289, 126820480.
* Formate + Tetrahydrofolate <=> 10-Formyltetrahydrofolate. Tetrahydrofolate + Formate + ATP <=> ADP + Orthophosphate + 10-Formyltetrahydrofolate (R00943, EC 6.3.4.3). Catalysed by methylenetetrahydrofolate dehydrogenase (NADP+) / methenyltetrahydrofolate cyclohydrolase / formyltetrahydrofolate synthetase: 126821838.
* 10-Formyltetrahydrofolate <=> 5,10-Methenyltetrahydrofolate. 5,10-Methenyltetrahydrofolate + H2O <=> 10-Formyltetrahydrofolate + H+ (R01655, EC 3.5.4.9). Catalysed by methylenetetrahydrofolate dehydrogenase (NADP+) / methenyltetrahydrofolate cyclohydrolase / formyltetrahydrofolate synthetase: 126821838.
* 5,10-Methenyltetrahydrofolate <=> 5,10-Methylenetetrahydrofolate. 5,10-Methylenetetrahydrofolate + NADP+ <=> 5,10-Methenyltetrahydrofolate + NADPH (R01220, EC 1.5.1.5). Catalysed by methylenetetrahydrofolate dehydrogenase (NADP+) / methenyltetrahydrofolate cyclohydrolase / formyltetrahydrofolate synthetase: 126821838.
* (2R)-3-Sulfolactate <=> 3-Sulfopyruvate. (2R)-3-Sulfolactate + NAD+ <=> 3-Sulfopyruvate + NADH + H+ (R07136, EC 1.1.1.37). Catalysed by malate dehydrogenase: 126821188; malate dehydrogenase: 126825160.
* 3-Oxopropanoate <=> Acetyl-CoA. 3-Oxopropanoate + CoA + NAD+ <=> Acetyl-CoA + CO2 + NADH + H+ (R00705, EC 1.2.1.18, 1.2.1.27). Catalysed by malonate-semialdehyde dehydrogenase (acetylating) / methylmalonate-semialdehyde dehydrogenase: 126820500.
* 3-Oxopropanoate <=> Acetyl-CoA. 3-Oxopropanoate + CoA + NADP+ <=> Acetyl-CoA + CO2 + NADPH + H+ (R00706, EC 1.2.1.18). Catalysed by malonate-semialdehyde dehydrogenase (acetylating) / methylmalonate-semialdehyde dehydrogenase: 126820500.
* Glycerone <=> Glycerone phosphate. ATP + Glycerone <=> ADP + Glycerone phosphate (R01011, EC 2.7.1.29). Catalysed by triose/dihydroxyacetone kinase / FAD-AMP lyase (cyclizing): 126822675.
* D-Fructose 6-phosphate <=> D-Fructose 1,6-bisphosphate. ATP + D-Fructose 6-phosphate <=> ADP + D-Fructose 1,6-bisphosphate (R00756, EC 2.7.1.11). Catalysed by 6-phosphofructokinase 1: 126813500.
* (S)-Malate <=> Pyruvate + CO2. (S)-Malate + NADP+ <=> Pyruvate + CO2 + NADPH + H+ (R00216, EC 1.1.1.40). Catalysed by malate dehydrogenase (oxaloacetate-decarboxylating)(NADP+): 126809882, 126810836.
* Sulfate <=> Adenylyl sulfate. ATP + Sulfate <=> Diphosphate + Adenylyl sulfate (R00529, EC 2.7.7.4). Catalysed by 3'-phosphoadenosine 5'-phosphosulfate synthase: 126811747.
* Adenylyl sulfate <=> 3'-Phosphoadenylyl sulfate. ATP + Adenylyl sulfate <=> ADP + 3'-Phosphoadenylyl sulfate (R00509, EC 2.7.1.25). Catalysed by 3'-phosphoadenosine 5'-phosphosulfate synthase: 126811747.
* Acetaldehyde <=> Acetate. Acetaldehyde + NAD+ + H2O <=> Acetate + NADH + H+ (R00710, EC 1.2.1.3). Catalysed by aldehyde dehydrogenase (NAD+): 126811899, 126817104, 126823277; aldehyde dehydrogenase family 9 member A1: 126832027; aldehyde dehydrogenase family 7 member A1: 126818125.
* Glycolate <=> Glyoxylate. Glycolate + NADP+ <=> Glyoxylate + NADPH + H+ (R00465, EC 1.1.1.79). Catalysed by glyoxylate/hydroxypyruvate reductase: 126810047, 126826736, 126826737, 126827371, 126830142.
* Succinate <=> Succinyl-CoA. ITP + Succinate + CoA <=> IDP + Orthophosphate + Succinyl-CoA (R00727, EC 6.2.1.4). Catalysed by succinyl-CoA synthetase alpha subunit: 126815940; succinyl-CoA synthetase beta subunit: 126809861, 126820069.
* Fumarate + Acetoacetate <=> 4-Fumarylacetoacetate. Acetoacetate + Fumarate <=> 4-Fumarylacetoacetate + H2O (R01364, EC 3.7.1.2). Catalysed by fumarylacetoacetase: 126808603.
* Pyruvate <=> Phosphoenolpyruvate. ATP + Pyruvate <=> ADP + Phosphoenolpyruvate (R00200, EC 2.7.1.40). Catalysed by pyruvate kinase: 126814927, 126816351.
* Phosphoenolpyruvate <=> 3-Phosphonopyruvate (R00661, EC 5.4.2.9). Catalysed by phosphoenolpyruvate phosphomutase: 126825161.
* 3-Phosphonopyruvate <=> Phosphonoacetaldehyde. 3-Phosphonopyruvate <=> Phosphonoacetaldehyde + CO2 (R04053, EC 4.1.1.82). Catalysed by phosphonopyruvate decarboxylase: 126824792.
* Pyruvate <=> Acetyl-CoA. Pyruvate + CoA + NAD+ <=> Acetyl-CoA + CO2 + NADH + H+ (R00209, EC 1.2.1.104). Catalysed by pyruvate dehydrogenase E1 component subunit alpha: 126810843; pyruvate dehydrogenase E1 component subunit beta: 126828222; dihydrolipoyl dehydrogenase: 126828771; pyruvate dehydrogenase E2 component (dihydrolipoyllysine-residue acetyltransferase): 126823609.
* Succinate semialdehyde <=> Succinate. Succinate semialdehyde + NAD+ + H2O <=> Succinate + NADH + H+ (R00713, EC 1.2.1.24). Catalysed by succinate-semialdehyde dehydrogenase: 126827545, 126832436.
* Oxaloacetate <=> Phosphoenolpyruvate. GTP + Oxaloacetate <=> GDP + Phosphoenolpyruvate + CO2 (R00431, EC 4.1.1.32). Catalysed by phosphoenolpyruvate carboxykinase (GTP): 126815187, 126815188.
* Oxaloacetate <=> Phosphoenolpyruvate. ITP + Oxaloacetate <=> IDP + Phosphoenolpyruvate + CO2 (R00726, EC 4.1.1.32). Catalysed by phosphoenolpyruvate carboxykinase (GTP): 126815187, 126815188.
* L-Glutamate <=> L-Glutamine. 2 L-Glutamate + NAD+ <=> L-Glutamine + 2-Oxoglutarate + NADH + H+ (R00093, EC 1.4.1.14). Catalysed by glutamate synthase (NADH): 126810534.
* L-Glutamate <=> 2-Oxoglutarate. L-Glutamate + NAD+ + H2O <=> 2-Oxoglutarate + Ammonia + NADH + H+ (R00243, EC 1.4.1.3). Catalysed by glutamate dehydrogenase (NAD(P)+): 126812102.
* 2-Oxoglutarate <=> Succinyl-CoA. 2-Oxoglutarate + CoA + NAD+ <=> Succinyl-CoA + CO2 + NADH + H+ (R08549, EC 1.2.1.105). Catalysed by dihydrolipoyl dehydrogenase: 126828771; 2-oxoglutarate dehydrogenase E2 component (dihydrolipoamide succinyltransferase): 126821174.
* L-Glutamate <=> 4-Aminobutanoate. L-Glutamate <=> 4-Aminobutanoate + CO2 (R00261, EC 4.1.1.15). Catalysed by glutamate decarboxylase: 126820607.
* 4-Aminobutanoate <=> Succinate semialdehyde. 4-Aminobutanoate + 2-Oxoglutarate <=> Succinate semialdehyde + L-Glutamate (R01648, EC 2.6.1.19). Catalysed by 4-aminobutyrate aminotransferase / (S)-3-amino-2-methylpropionate transaminase: 126811748.
* L-Glutamate <=> L-Glutamyl-tRNA(Glu). tRNA(Glu) + L-Glutamate + ATP <=> L-Glutamyl-tRNA(Glu) + Diphosphate + AMP (R05578, EC 6.1.1.17). Catalysed by glutamyl-tRNA synthetase: 126823840; bifunctional glutamyl/prolyl-tRNA synthetase: 126822273.
* 5-Aminolevulinate <=> Porphobilinogen. 2 5-Aminolevulinate <=> Porphobilinogen + 2 H2O (R00036, EC 4.2.1.24). Catalysed by porphobilinogen synthase: 126808387.
* Porphobilinogen <=> Hydroxymethylbilane. 4 Porphobilinogen + H2O <=> Hydroxymethylbilane + 4 Ammonia (R00084, EC 2.5.1.61). Catalysed by hydroxymethylbilane synthase: 126829449.
* Hydroxymethylbilane <=> Uroporphyrinogen III. Hydroxymethylbilane <=> Uroporphyrinogen III + H2O (R03165, EC 4.2.1.75). Catalysed by uroporphyrinogen-III synthase: 126816215.
* Isocitrate <=> 2-Oxoglutarate. Isocitrate + NAD+ <=> 2-Oxoglutarate + CO2 + NADH + H+ (R00709, EC 1.1.1.41). Catalysed by isocitrate dehydrogenase (NAD+): 126808827, 126819667, 126826658.
* 3-Phospho-D-glycerate <=> 3-Phosphonooxypyruvate. 3-Phospho-D-glycerate + NAD+ <=> 3-Phosphonooxypyruvate + NADH + H+ (R01513, EC 1.1.1.95). Catalysed by D-3-phosphoglycerate dehydrogenase / 2-oxoglutarate reductase: 126807878.
* D-Ribose 5-phosphate <=> 5-Phospho-alpha-D-ribose 1-diphosphate. ATP + D-Ribose 5-phosphate <=> AMP + 5-Phospho-alpha-D-ribose 1-diphosphate (R01049, EC 2.7.6.1). Catalysed by ribose-phosphate pyrophosphokinase: 126830889.
* L-Pipecolate <=> (S)-2,3,4,5-Tetrahydropyridine-2-carboxylate. L-Pipecolate + Oxygen <=> (S)-2,3,4,5-Tetrahydropyridine-2-carboxylate + Hydrogen peroxide (R02204, EC 1.5.3.7). Catalysed by sarcosine oxidase / L-pipecolate oxidase: 126824939, 126824941.
* L-2-Aminoadipate 6-semialdehyde <=> L-2-Aminoadipate. L-2-Aminoadipate 6-semialdehyde + NAD+ + H2O <=> L-2-Aminoadipate + NADH + H+ (R03102, EC 1.2.1.31). Catalysed by aldehyde dehydrogenase family 7 member A1: 126818125.
* L-2-Aminoadipate 6-semialdehyde <=> L-2-Aminoadipate. L-2-Aminoadipate 6-semialdehyde + NADP+ + H2O <=> L-2-Aminoadipate + NADPH + H+ (R03103, EC 1.2.1.31). Catalysed by aldehyde dehydrogenase family 7 member A1: 126818125.
* Hydrogen sulfide + O-Acetyl-L-serine <=> Acetate + L-Cysteine. O-Acetyl-L-serine + Hydrogen sulfide <=> L-Cysteine + Acetate (R00897, EC 2.5.1.47). Catalysed by cysteine synthase: 126827650.
* L-Serine <=> 5,10-Methylenetetrahydromethanopterin. L-Serine + 5,6,7,8-Tetrahydromethanopterin <=> 5,10-Methylenetetrahydromethanopterin + Glycine + H2O (R09099, EC 2.1.2.1). Catalysed by glycine hydroxymethyltransferase: 126810621, 126822739.
* 2-Phospho-D-glycerate <=> 3-Phospho-D-glycerate (R01518, EC 5.4.2.11). Catalysed by 2,3-bisphosphoglycerate-dependent phosphoglycerate mutase: 126814917.
* alpha-D-Glucose 6-phosphate <=> beta-D-Fructose 6-phosphate (R02740, EC 5.3.1.9). Catalysed by glucose-6-phosphate isomerase: 126816363.
* Homogentisate <=> 4-Maleylacetoacetate. Homogentisate + Oxygen <=> 4-Maleylacetoacetate (R02519, EC 1.13.11.5). Catalysed by homogentisate 1,2-dioxygenase: 126811685.
* 4-Maleylacetoacetate <=> 4-Fumarylacetoacetate (R03181, EC 5.2.1.2). Catalysed by maleylacetoacetate isomerase: 126821607.
* 3-Fumarylpyruvate <=> Fumarate + Pyruvate. 3-Fumarylpyruvate + H2O <=> Fumarate + Pyruvate (R01085, EC 3.7.1.5). Catalysed by acylpyruvate hydrolase: 126815475.
* S-(Hydroxymethyl)glutathione <=> S-Formylglutathione. S-(Hydroxymethyl)glutathione + NAD+ <=> S-Formylglutathione + NADH + H+ (R06983, EC 1.1.1.284). Catalysed by S-(hydroxymethyl)glutathione dehydrogenase / alcohol dehydrogenase: 126812529, 126812530.
* S-Formylglutathione <=> Formate. S-Formylglutathione + H2O <=> Formate + Glutathione (R00527, EC 3.1.2.12). Catalysed by S-formylglutathione hydrolase: 126808809.
* 5-Methyltetrahydrofolate <=> 5,10-Methylenetetrahydrofolate. 5-Methyltetrahydrofolate + NADP+ <=> 5,10-Methylenetetrahydrofolate + NADPH + H+ (R01224, EC 1.5.1.53). Catalysed by methylenetetrahydrofolate reductase (NADPH): 126827707.
* D-Gluconic acid <=> 6-Phospho-D-gluconate. ATP + D-Gluconic acid <=> ADP + 6-Phospho-D-gluconate (R01737, EC 2.7.1.12). Catalysed by gluconokinase: 126818917.
* Xanthine <=> Urate. Xanthine + NAD+ + H2O <=> Urate + NADH + H+ (R02103, EC 1.17.1.4). Catalysed by xanthine dehydrogenase/oxidase: 126812430, 126824506, 126825658.
* Urea <=> HCO3- + Ammonia. Urea + 2 H2O <=> HCO3- + 2 Ammonia (R13420, EC 3.5.1.5). Catalysed by urease: 126826991.
* Ammonia <=> L-Glutamine. ATP + L-Glutamate + Ammonia <=> ADP + Orthophosphate + L-Glutamine (R00253, EC 6.3.1.2). Catalysed by glutamine synthetase: 126808654, 130010246.
* Acrylic acid <=> Acrylamide. Acrylic acid + Ammonia <=> Acrylamide + H2O (R05551, EC 3.5.1.4). Catalysed by amidase: 126814891, 130010360, 130010413.
* 3'-Phosphoadenylyl sulfate <=> Adenylyl sulfate. 3'-Phosphoadenylyl sulfate + H2O <=> Adenylyl sulfate + Orthophosphate (R00508, EC 3.1.3.7). Catalysed by 3'(2'), 5'-bisphosphate nucleotidase: 126821303; Golgi-resident PAP phosphatase: 126818518.
* Hydrogen sulfide <=> S-Sulfanylglutathione. Hydrogen sulfide + Glutathione + Quinone <=> S-Sulfanylglutathione + Hydroquinone (R11929, EC 1.8.5.8). Catalysed by eukaryotic sulfide quinone oxidoreductase: 126815463.
* S-Sulfanylglutathione <=> Sulfite. S-Sulfanylglutathione + Oxygen + H2O <=> Glutathione + Sulfite (R08678, EC 1.13.11.18). Catalysed by sulfur dioxygenase: 126831070.
* Methanethiol <=> Hydrogen sulfide. Methanethiol + Oxygen + H2O <=> Hydrogen sulfide + Formaldehyde + Hydrogen peroxide (R01851, EC 1.8.3.4). Catalysed by methanethiol oxidase: 126821260.
* D-Glucose 1-phosphate <=> UDP-glucose. UTP + D-Glucose 1-phosphate <=> Diphosphate + UDP-glucose (R00289, EC 2.7.7.9). Catalysed by UTP--glucose-1-phosphate uridylyltransferase: 126821166.
* UDP-glucose <=> UDP-glucuronate. UDP-glucose + H2O + 2 NAD+ <=> UDP-glucuronate + 2 NADH + 2 H+ (R00286, EC 1.1.1.22). Catalysed by UDPglucose 6-dehydrogenase: 126830948.
* O-Phospho-L-serine <=> L-Serine. O-Phospho-L-serine + H2O <=> L-Serine + Orthophosphate (R00582, EC 3.1.3.3). Catalysed by phosphoserine phosphatase: 126828522.
* Ethanol <=> Acetaldehyde. Ethanol + NADP+ <=> Acetaldehyde + NADPH + H+ (R00746, EC 1.1.1.2). Catalysed by alcohol dehydrogenase (NADP+): 126807973.
* Ethanol <=> Acetaldehyde. Ethanol + NAD+ <=> Acetaldehyde + NADH + H+ (R00754, EC 1.1.1.1). Catalysed by S-(hydroxymethyl)glutathione dehydrogenase / alcohol dehydrogenase: 126812529, 126812530.
* D-Fructose <=> D-Fructose 1-phosphate. ATP + D-Fructose <=> ADP + D-Fructose 1-phosphate (R00866, EC 2.7.1.3). Catalysed by ketohexokinase: 126827295.
* D-Fructose 1-phosphate <=> Glycerone phosphate. D-Fructose 1-phosphate <=> Glycerone phosphate + D-Glyceraldehyde (R02568, EC 4.1.2.13). Catalysed by fructose-bisphosphate aldolase, class I: 126823751, 126824541.
* alpha-D-Glucose <=> beta-D-Glucose (R01602, EC 5.1.3.3). Catalysed by aldose 1-epimerase: 126820331, 126820365.
* beta-D-Glucose <=> beta-D-Glucose 6-phosphate. ATP + beta-D-Glucose <=> ADP + beta-D-Glucose 6-phosphate (R01600, EC 2.7.1.1). Catalysed by hexokinase: 126810382, 126814866, 126814868.
* alpha-D-Glucose <=> alpha-D-Glucose 6-phosphate. ATP + alpha-D-Glucose <=> ADP + alpha-D-Glucose 6-phosphate (R01786, EC 2.7.1.1). Catalysed by hexokinase: 126810382, 126814866, 126814868.
* D-Glucose 1-phosphate <=> alpha-D-Glucose 6-phosphate (R00959, EC 5.4.2.2). Catalysed by phosphoglucomutase: 126819500; phosphoglucomutase / phosphopentomutase: 126822036.
* Butanoyl-CoA <=> Crotonoyl-CoA. Butanoyl-CoA + FAD <=> FADH2 + Crotonoyl-CoA (R01175, EC 1.3.8.1). Catalysed by butyryl-CoA dehydrogenase: 126823205.
* myo-Inositol <=> 2,4,6/3,5-Pentahydroxycyclohexanone. myo-Inositol + NAD+ <=> 2,4,6/3,5-Pentahydroxycyclohexanone + NADH + H+ (R01183, EC 1.1.1.18). Catalysed by myo-inositol 2-dehydrogenase / D-chiro-inositol 1-dehydrogenase: 126821625.
* Benzoyl phosphate <=> Benzoate. Benzoyl phosphate + H2O <=> Benzoate + Orthophosphate (R01421, EC 3.6.1.7). Catalysed by acylphosphatase: 126820868, 126821140.
* Pyridoxamine <=> Pyridoxal. Pyridoxamine + H2O + Oxygen <=> Pyridoxal + Ammonia + Hydrogen peroxide (R01710, EC 1.4.3.5). Catalysed by pyridoxamine 5'-phosphate oxidase: 126818360.
* Pyridoxine <=> Pyridoxal. Pyridoxine + Oxygen <=> Pyridoxal + Hydrogen peroxide (R01711, EC 1.4.3.5). Catalysed by pyridoxamine 5'-phosphate oxidase: 126818360.
* L-Threonine <=> Glycine. L-Threonine <=> Glycine + Acetaldehyde (R00751, EC 4.1.2.48). Catalysed by threonine aldolase: 126832293.
* L-Rhamnonate <=> 2-Dehydro-3-deoxy-L-rhamnonate. L-Rhamnonate <=> 2-Dehydro-3-deoxy-L-rhamnonate + H2O (R03774, EC 4.2.1.90). Catalysed by L-rhamnonate dehydratase: 126812046.
* 6-Hydroxyhexanoic acid <=> Adipate semialdehyde. 6-Hydroxyhexanoic acid + NADP+ <=> Adipate semialdehyde + NADPH + H+ (R05231, EC 1.1.1.2). Catalysed by alcohol dehydrogenase (NADP+): 126807973.
* LL-2,6-Diaminoheptanedioate <=> meso-2,6-Diaminoheptanedioate (R02735, EC 5.1.1.7). Catalysed by diaminopimelate epimerase: 126824164.
* meso-2,6-Diaminoheptanedioate <=> L-Lysine. meso-2,6-Diaminoheptanedioate <=> L-Lysine + CO2 (R00451, EC 4.1.1.20). Catalysed by diaminopimelate decarboxylase: 126822038.
* 3-Hydroxy-3-(4-methylpent-3-en-1-yl)glutaryl-CoA <=> 7-Methyl-3-oxo-6-octenoyl-CoA. 3-Hydroxy-3-(4-methylpent-3-en-1-yl)glutaryl-CoA <=> 7-Methyl-3-oxo-6-octenoyl-CoA + Acetate (R08090, EC 4.1.3.4). Catalysed by hydroxymethylglutaryl-CoA lyase: 126814334.
* 3-Hydroxy-5-methylhex-4-enoyl-CoA <=> 5-Methyl-3-oxo-4-hexenoyl-CoA. 3-Hydroxy-5-methylhex-4-enoyl-CoA + NAD+ <=> 5-Methyl-3-oxo-4-hexenoyl-CoA + NADH + H+ (R08094, EC 1.1.1.35). Catalysed by 3-hydroxyacyl-CoA dehydrogenase: 126810127.
* O-Phospho-L-serine <=> 3-Phosphonooxypyruvate. O-Phospho-L-serine + 2-Oxoglutarate <=> 3-Phosphonooxypyruvate + L-Glutamate (R04173, EC 2.6.1.52). Catalysed by phosphoserine aminotransferase: 126815467.
* Chloroacetaldehyde <=> Chloroacetic acid. Chloroacetaldehyde + NAD+ + H2O <=> Chloroacetic acid + NADH + H+ (R05286, EC 1.2.1.3). Catalysed by aldehyde dehydrogenase (NAD+): 126811899, 126817104, 126823277.
* trans-3-Chloro-2-propene-1-ol <=> trans-3-Chloroallyl aldehyde. trans-3-Chloro-2-propene-1-ol + NAD+ <=> trans-3-Chloroallyl aldehyde + NADH + H+ (R05233, EC 1.1.1.1). Catalysed by S-(hydroxymethyl)glutathione dehydrogenase / alcohol dehydrogenase: 126812529, 126812530.
* trans-3-Chloroallyl aldehyde <=> trans-3-Chloroacrylic acid. trans-3-Chloroallyl aldehyde + H2O <=> trans-3-Chloroacrylic acid + 2 H+ (R05237, EC 1.2.1.3). Catalysed by aldehyde dehydrogenase (NAD+): 126811899, 126817104, 126823277.
* cis-3-Chloro-2-propene-1-ol <=> cis-3-Chloroallyl aldehyde. cis-3-Chloro-2-propene-1-ol + NAD+ <=> cis-3-Chloroallyl aldehyde + NADH + H+ (R05234, EC 1.1.1.1). Catalysed by S-(hydroxymethyl)glutathione dehydrogenase / alcohol dehydrogenase: 126812529, 126812530.
* cis-3-Chloroallyl aldehyde <=> cis-3-Chloroacrylic acid. cis-3-Chloroallyl aldehyde + H2O <=> cis-3-Chloroacrylic acid + 2 H+ (R05238, EC 1.2.1.3). Catalysed by aldehyde dehydrogenase (NAD+): 126811899, 126817104, 126823277.
* 1-Hydroxymethylnaphthalene <=> 1-Naphthaldehyde. 1-Hydroxymethylnaphthalene + NAD+ <=> 1-Naphthaldehyde + NADH + H+ (R06917, EC 1.1.1.1). Catalysed by S-(hydroxymethyl)glutathione dehydrogenase / alcohol dehydrogenase: 126812529, 126812530.
* (2-Naphthyl)methanol <=> 2-Naphthaldehyde. (2-Naphthyl)methanol + NAD+ <=> 2-Naphthaldehyde + NADH + H+ (R06927, EC 1.1.1.1). Catalysed by S-(hydroxymethyl)glutathione dehydrogenase / alcohol dehydrogenase: 126812529, 126812530.
* 2-Phenylacetamide <=> Phenylacetic acid. 2-Phenylacetamide + H2O <=> Phenylacetic acid + Ammonia (R02540, EC 3.5.1.4). Catalysed by amidase: 126814891, 130010360, 130010413.
* Benzamide <=> Benzoate. Benzamide + H2O <=> Benzoate + Ammonia (R05590, EC 3.5.1.4). Catalysed by amidase: 126814891, 130010360, 130010413.
* Citronellyl-CoA <=> Geranoyl-CoA. Citronellyl-CoA + Acceptor <=> Geranoyl-CoA + Reduced acceptor (R08089, EC 1.3.99.-). Catalysed by citronellyl-CoA dehydrogenase: 126822297.
* L-Fucose <=> L-Fucono-1,5-lactone. L-Fucose + NAD+ <=> L-Fucono-1,5-lactone + NADH + H+ (R08926, EC 1.1.1.122). Catalysed by D-threo-aldose 1-dehydrogenase: 126824447.
* L-Fuconate <=> 2-Dehydro-3-deoxy-L-fuconate. L-Fuconate <=> 2-Dehydro-3-deoxy-L-fuconate + H2O (R03688, EC 4.2.1.68). Catalysed by L-fuconate dehydratase: 126818516.
* 1D-chiro-Inositol <=> 1-Keto-D-chiro-inositol. 1D-chiro-Inositol + NAD+ <=> 1-Keto-D-chiro-inositol + NADH + H+ (R09951, EC 1.1.1.369). Catalysed by myo-inositol 2-dehydrogenase / D-chiro-inositol 1-dehydrogenase: 126821625.

Other genes on the map
* 126817390: alpha-methylacyl-CoA racemase [K01796; EC 5.1.99.4]
* 126816589: L-fucose mutarotase [K02431; EC 5.1.3.29]
* 126825124: dihydrolipoamide dehydrogenase-binding protein of pyruvate dehydrogenase complex [K13997]

Modules complete in this genome
* Pentose phosphate pathway, oxidative phase, glucose-6P => ribulose-5P (M00006)
* Pentose phosphate pathway, non-oxidative phase, fructose-6P => ribose-5P (M00007)
